Glutathione metabolism in Homo sapiens
Subsystem of ecModel_batch (SysBioChalmers/EnzymeConstrained_humanModels), a genome-scale metabolic model of Homo sapiens. It holds 61 reactions and 23 genes.

- 2 GSH + H2O2 -> pmet_HMR_4120 in the extracellular. (arm), encoded by PRDX1 or PRDX6 or PRDX5 or GPX8 or PRDX3 or GPX4 or PRDX2 or GPX3 or GPX1.
- 2.9026e-07 prot_Q06830 + pmet_HMR_4120 -> GSSG + 2 H2O in the extracellular. (No1), encoded by PRDX1.
- 2.9026e-07 prot_P30041 + pmet_HMR_4120 -> GSSG + 2 H2O in the extracellular. (No2), encoded by PRDX6.
- 2.9026e-07 prot_P30044 + pmet_HMR_4120 -> GSSG + 2 H2O in the extracellular. (No3), encoded by PRDX5.
- 4.1459e-07 prot_Q8TED1 + pmet_HMR_4120 -> GSSG + 2 H2O in the extracellular. (No4), encoded by GPX8.
- 2.9026e-07 prot_P30048 + pmet_HMR_4120 -> GSSG + 2 H2O in the extracellular. (No5), encoded by PRDX3.
- 3.0525e-06 prot_P36969 + pmet_HMR_4120 -> GSSG + 2 H2O in the extracellular. (No6), encoded by GPX4.
- 2.9026e-07 prot_P32119 + pmet_HMR_4120 -> GSSG + 2 H2O in the extracellular. (No7), encoded by PRDX2.
- 4.1459e-07 prot_P22352 + pmet_HMR_4120 -> GSSG + 2 H2O in the extracellular. (No8), encoded by GPX3.
- 4.1459e-07 prot_P07203 + pmet_HMR_4120 -> GSSG + 2 H2O in the extracellular. (No9), encoded by GPX1.
- GSH + H2O -> pmet_HMR_4176 in the extracellular. (arm), encoded by GGT1 or GGT7.
- 2.4155e-07 prot_P19440 + pmet_HMR_4176 -> cys-gly + glutamate in the extracellular. (No1), encoded by GGT1.
- cys-gly + H2O -> pmet_HMR_4329 in the extracellular. (arm), encoded by LAP3 or NPEPPS or ANPEP.
- 2.3481e-06 prot_P28838 + pmet_HMR_4329 -> cysteine + glycine in the extracellular. (No1), encoded by LAP3.
- 1.9701e-06 prot_P55786 + pmet_HMR_4329 -> cysteine + glycine in the extracellular. (No2), encoded by NPEPPS.
- 9.1676e-07 prot_P15144 + pmet_HMR_4329 -> cysteine + glycine in the extracellular. (No3), encoded by ANPEP.
- 2.4155e-07 prot_Q9UJ14 + pmet_HMR_4176 -> cys-gly + glutamate in the extracellular. (No2), encoded by GGT7.
- GSSG [cytosol] + H+ [cytosol] + NADH [cytosol] + 1.3228e-06 prot_P00390 [extracellular] -> 2 GSH [cytosol] + NAD+ [cytosol]. (No1), encoded by GSR.
- 2 GSH + H2O2 -> pmet_HMR_4116 in the cytosol. (arm), encoded by PRDX1 or PRDX6 or PRDX5 or GPX8 or PRDX3 or GPX4 or PRDX2 or GPX3 or GPX1.
- pmet_HMR_4116 [cytosol] + 2.9026e-07 prot_Q06830 [extracellular] -> GSSG [cytosol] + 2 H2O [cytosol]. (No1), encoded by PRDX1.
- 2.9026e-07 prot_P30041 [extracellular] + pmet_HMR_4116 [cytosol] -> GSSG [cytosol] + 2 H2O [cytosol]. (No2), encoded by PRDX6.
- pmet_HMR_4116 [cytosol] + 2.9026e-07 prot_P30044 [extracellular] -> GSSG [cytosol] + 2 H2O [cytosol]. (No3), encoded by PRDX5.
- pmet_HMR_4116 [cytosol] + 4.1459e-07 prot_Q8TED1 [extracellular] -> GSSG [cytosol] + 2 H2O [cytosol]. (No4), encoded by GPX8.
- pmet_HMR_4116 [cytosol] + 2.9026e-07 prot_P30048 [extracellular] -> GSSG [cytosol] + 2 H2O [cytosol]. (No5), encoded by PRDX3.
- pmet_HMR_4116 [cytosol] + 3.0525e-06 prot_P36969 [extracellular] -> GSSG [cytosol] + 2 H2O [cytosol]. (No6), encoded by GPX4.
- pmet_HMR_4116 [cytosol] + 2.9026e-07 prot_P32119 [extracellular] -> GSSG [cytosol] + 2 H2O [cytosol]. (No7), encoded by PRDX2.
- pmet_HMR_4116 [cytosol] + 4.1459e-07 prot_P22352 [extracellular] -> GSSG [cytosol] + 2 H2O [cytosol]. (No8), encoded by GPX3.
- pmet_HMR_4116 [cytosol] + 4.1459e-07 prot_P07203 [extracellular] -> GSSG [cytosol] + 2 H2O [cytosol]. (No9), encoded by GPX1.
- GSH + H2O -> pmet_HMR_4175 in the cytosol. (arm), encoded by GGT1 or GGT7.
- pmet_HMR_4175 [cytosol] + 2.4155e-07 prot_P19440 [extracellular] -> cys-gly [cytosol] + glutamate [cytosol]. (No1), encoded by GGT1.
- cys-gly + H2O -> pmet_HMR_4328 in the cytosol. (arm), encoded by LAP3 or NPEPPS or ANPEP.
- pmet_HMR_4328 [cytosol] + 2.3481e-06 prot_P28838 [extracellular] -> cysteine [cytosol] + glycine [cytosol]. (No1), encoded by LAP3.
- ATP [cytosol] + cysteine [cytosol] + glutamate [cytosol] + 3.3875e-05 prot_P48506 [extracellular] + 3.3875e-05 prot_P48507 [extracellular] -> ADP [cytosol] + gamma-glutamyl-cysteine [cytosol] + H+ [cytosol] + Pi [cytosol]. (No1), encoded by GCLC and GCLM.
- ATP [cytosol] + gamma-glutamyl-cysteine [cytosol] + glycine [cytosol] + 1.7715e-05 prot_P48637 [extracellular] -> ADP [cytosol] + GSH [cytosol] + H+ [cytosol] + Pi [cytosol]. (No1), encoded by GSS.
- alanine + GSH -> pmet_HMR_8769 in the cytosol. (arm), encoded by GGT1 or GGT7.
- 2.4155e-07 prot_P19440 [extracellular] + pmet_HMR_8769 [cytosol] -> (5-L-glutamyl)-L-amino acid [extracellular] + cys-gly [extracellular]. (No1), encoded by GGT1.
- (5-L-glutamyl)-L-amino acid -> pmet_HMR_8770 in the extracellular. (arm), encoded by GGCT or GGACT.
- 1.5179e-05 prot_O75223 [extracellular] + pmet_HMR_8770 [extracellular] -> 5-oxoproline [cytosol] + alanine [cytosol]. (No1), encoded by GGCT.
- 5-oxoproline [cytosol] + ATP [cytosol] + 2 H2O [cytosol] + 0.0023742 prot_O14841 [extracellular] -> ADP [cytosol] + glutamate [cytosol] + H+ [cytosol] + Pi [cytosol]. (No1), encoded by OPLAH.
- 1.5179e-05 prot_Q9BVM4 [extracellular] + pmet_HMR_8770 [extracellular] -> 5-oxoproline [cytosol] + alanine [cytosol]. (No2), encoded by GGACT.
- 2.4155e-07 prot_Q9UJ14 [extracellular] + pmet_HMR_8769 [cytosol] -> (5-L-glutamyl)-L-amino acid [extracellular] + cys-gly [extracellular]. (No2), encoded by GGT7.
- gamma-glutamyl-cysteine -> pmet_HMR_4708 in the cytosol. (arm), encoded by GGCT or GGACT.
- pmet_HMR_4708 [cytosol] + 1.5179e-05 prot_O75223 [extracellular] -> 5-oxoproline [cytosol] + cysteine [cytosol]. (No1), encoded by GGCT.
- pmet_HMR_4708 [cytosol] + 1.5179e-05 prot_Q9BVM4 [extracellular] -> 5-oxoproline [cytosol] + cysteine [cytosol]. (No2), encoded by GGACT.
- pmet_HMR_4328 [cytosol] + 1.9701e-06 prot_P55786 [extracellular] -> cysteine [cytosol] + glycine [cytosol]. (No2), encoded by NPEPPS.
- pmet_HMR_4328 [cytosol] + 9.1676e-07 prot_P15144 [extracellular] -> cysteine [cytosol] + glycine [cytosol]. (No3), encoded by ANPEP.
- pmet_HMR_4175 [cytosol] + 2.4155e-07 prot_Q9UJ14 [extracellular] -> cys-gly [cytosol] + glutamate [cytosol]. (No2), encoded by GGT7.
- GSSG [mitochondria] + H+ [mitochondria] + NADH [mitochondria] + 1.3228e-06 prot_P00390 [extracellular] -> 2 GSH [mitochondria] + NAD+ [mitochondria]. (No1), encoded by GSR.
- 2 GSH + H2O2 -> pmet_HMR_4121 in the mitochondria. (arm), encoded by PRDX1 or PRDX6 or PRDX5 or GPX8 or PRDX3 or GPX4 or PRDX2 or GPX3 or GPX1.
- 2.9026e-07 prot_Q06830 [extracellular] + pmet_HMR_4121 [mitochondria] -> GSSG [mitochondria] + 2 H2O [mitochondria]. (No1), encoded by PRDX1.
- 2.9026e-07 prot_P30041 [extracellular] + pmet_HMR_4121 [mitochondria] -> GSSG [mitochondria] + 2 H2O [mitochondria]. (No2), encoded by PRDX6.
- 2.9026e-07 prot_P30044 [extracellular] + pmet_HMR_4121 [mitochondria] -> GSSG [mitochondria] + 2 H2O [mitochondria]. (No3), encoded by PRDX5.
- 4.1459e-07 prot_Q8TED1 [extracellular] + pmet_HMR_4121 [mitochondria] -> GSSG [mitochondria] + 2 H2O [mitochondria]. (No4), encoded by GPX8.
- 2.9026e-07 prot_P30048 [extracellular] + pmet_HMR_4121 [mitochondria] -> GSSG [mitochondria] + 2 H2O [mitochondria]. (No5), encoded by PRDX3.
- 3.0525e-06 prot_P36969 [extracellular] + pmet_HMR_4121 [mitochondria] -> GSSG [mitochondria] + 2 H2O [mitochondria]. (No6), encoded by GPX4.
- 2.9026e-07 prot_P32119 [extracellular] + pmet_HMR_4121 [mitochondria] -> GSSG [mitochondria] + 2 H2O [mitochondria]. (No7), encoded by PRDX2.
- 4.1459e-07 prot_P22352 [extracellular] + pmet_HMR_4121 [mitochondria] -> GSSG [mitochondria] + 2 H2O [mitochondria]. (No8), encoded by GPX3.
- 4.1459e-07 prot_P07203 [extracellular] + pmet_HMR_4121 [mitochondria] -> GSSG [mitochondria] + 2 H2O [mitochondria]. (No9), encoded by GPX1.
- formylglutathione [cytosol] + H+ [cytosol] + NADH [cytosol] + 5.4466e-07 prot_P11766 [extracellular] -> hydroxymethylglutathione [cytosol] + NAD+ [cytosol]. (No1), encoded by ADH5.
- hydroxymethylglutathione [cytosol] + NAD+ [cytosol] + 1.5288e-07 prot_P11766 [extracellular] -> formylglutathione [cytosol] + H+ [cytosol] + NADH [cytosol]. (reversible) (No1), encoded by ADH5.
- formylglutathione [cytosol] + H2O [cytosol] + 4.9374e-08 prot_P10768 [extracellular] -> formate [cytosol] + GSH [cytosol] + H+ [cytosol]. (No1), encoded by ESD.

Genes: GSR, OPLAH, ADH5, ESD, PRDX1, PRDX6, PRDX5, GPX8, PRDX3, GPX4, PRDX2, GPX3, GPX1, GGT1, GGT7, GCLC, GCLM, GSS, LAP3, NPEPPS, ANPEP, GGCT, GGACT